Nucleotide metabolism - Borrelia sp. HM
KEGG pathway boq01232
Organism: Borrelia sp. HM (Prokaryotes > Bacteria > Spirochaetota > Borrelia)
Projected from a reference pathway through KEGG orthologs, so not all of it need apply to this organism.
Class: Pathway map

Pyrimidine ribonucleotide biosynthesis, UMP => UDP/UTP,CDP/CTP (module M00052, complete in this genome):
1. UMP <=> UDP. ATP + UMP <=> ADP + UDP (R00158, EC 2.7.4.22). Catalysed by uridylate kinase: pyrH (BKFM_00572).
2. UDP <=> UTP. ATP + UDP <=> ADP + UTP (R00156, EC 2.7.4.6). Catalysed by nucleoside-diphosphate kinase: ndk (BKFM_00465).
3. UTP => CTP. ATP + UTP + Ammonia <=> ADP + Orthophosphate + CTP (R00571, EC 6.3.4.2). Catalysed by CTP synthase: pyrG (BKFM_00575). Alternatively: ATP + UTP + L-Glutamine + H2O <=> ADP + Orthophosphate + CTP + L-Glutamate (R00573, EC 6.3.4.2). Catalysed by CTP synthase: pyrG.
4. CTP <=> CDP. ATP + CDP <=> ADP + CTP (R00570, EC 2.7.4.6). Catalysed by nucleoside-diphosphate kinase: ndk.

Adenine ribonucleotide biosynthesis, IMP => ADP,ATP (module M00049, complete in this genome):
1. IMP => N6-(1,2-Dicarboxyethyl)-AMP. GTP + IMP + L-Aspartate <=> GDP + Orthophosphate + N6-(1,2-Dicarboxyethyl)-AMP (R01135, EC 6.3.4.4). Catalysed by adenylosuccinate synthase: purA (BKFM_00420).
2. N6-(1,2-Dicarboxyethyl)-AMP => AMP. N6-(1,2-Dicarboxyethyl)-AMP <=> Fumarate + AMP (R01083, EC 4.3.2.2). Catalysed by adenylosuccinate lyase: purB (BKFM_00421).
3. AMP <=> ADP. ATP + AMP <=> 2 ADP (R00127, EC 2.7.4.3). Catalysed by adenylate kinase: adk (BKFM_00412).
4. ADP <=> ATP. ATP + NDP <=> ADP + Nucleoside triphosphate (R00331, EC 2.7.4.6). Catalysed by nucleoside-diphosphate kinase: ndk.

Deoxyribonucleotide biosynthesis, ADP/GDP/CDP/UDP => dATP/dGTP/dCTP/dUTP (module M00053, partly present):
1. ADP => dADP. Reaction R02017. No gene is listed for this step.
2. dADP <=> dATP. ATP + dADP <=> ADP + dATP (R01137, EC 2.7.4.6). Catalysed by nucleoside-diphosphate kinase: ndk.
3. New starting compound: GDP => dGDP. Reaction R02019. No gene is listed for this step.
4. dGDP <=> dGTP. ATP + dGDP <=> ADP + dGTP (R01857, EC 2.7.4.6). Catalysed by nucleoside-diphosphate kinase: ndk.
5. New starting compound: CDP => dCDP. Reaction R02024. No gene is listed for this step.
6. dCDP <=> dCTP. ATP + dCDP <=> ADP + dCTP (R02326, EC 2.7.4.6). Catalysed by nucleoside-diphosphate kinase: ndk.
7. New starting compound: UDP <=> dUDP. Reaction R02018. No gene is listed for this step.
8. dUDP <=> dUTP. ATP + dUDP <=> ADP + dUTP (R02331, EC 2.7.4.6). Catalysed by nucleoside-diphosphate kinase: ndk.

Further reactions:
* dTMP => dTDP. ATP + dTMP <=> ADP + dTDP (R02094, EC 2.7.4.9). Catalysed by dTMP kinase: tmk (BKFM_00798).
* dTDP <=> dTTP. ATP + dTDP <=> ADP + dTTP (R02093, EC 2.7.4.6). Catalysed by nucleoside-diphosphate kinase: ndk.
* Adenosine => Inosine. Adenosine + H2O <=> Inosine + Ammonia (R01560, EC 3.5.4.4). Catalysed by purine-nucleoside/S-methyl-5'-thioadenosine phosphorylase / adenosine deaminase: BKFM_00470.
* Inosine <=> Hypoxanthine. Inosine + Orthophosphate <=> Hypoxanthine + alpha-D-Ribose 1-phosphate (R01863, EC 2.4.2.1). Catalysed by purine-nucleoside/S-methyl-5'-thioadenosine phosphorylase / adenosine deaminase: BKFM_00470.
* GDP <=> GTP. ATP + GDP <=> ADP + GTP (R00330, EC 2.7.4.6). Catalysed by nucleoside-diphosphate kinase: ndk.
* Guanosine <=> Guanine. Guanosine + Orthophosphate <=> Guanine + alpha-D-Ribose 1-phosphate (R02147, EC 2.4.2.1). Catalysed by purine-nucleoside/S-methyl-5'-thioadenosine phosphorylase / adenosine deaminase: BKFM_00470.
* Adenine <=> AMP. AMP + Diphosphate <=> Adenine + 5-Phospho-alpha-D-ribose 1-diphosphate (R00190, EC 2.4.2.7). Catalysed by adenine phosphoribosyltransferase: apt (BKFM_00780).
* Hypoxanthine => IMP. IMP + Diphosphate <=> Hypoxanthine + 5-Phospho-alpha-D-ribose 1-diphosphate (R01132, EC 2.4.2.8). Catalysed by hypoxanthine phosphoribosyltransferase: hpt (BKFM_00419).
* Guanine => GMP. GMP + Diphosphate <=> Guanine + 5-Phospho-alpha-D-ribose 1-diphosphate (R01229, EC 2.4.2.8). Catalysed by hypoxanthine phosphoribosyltransferase: hpt.
* Uridine => UMP. ATP + Uridine <=> ADP + UMP (R00964, EC 2.7.1.48). Catalysed by uridine kinase: udk (BKFM_00023).
* Uridine => UMP. GTP + Uridine <=> GDP + UMP (R00968, EC 2.7.1.48). Catalysed by uridine kinase: udk.
* Cytidine => CMP. ATP + Cytidine <=> ADP + CMP (R00513, EC 2.7.1.48). Catalysed by uridine kinase: udk.
* CMP <=> CDP. ATP + CMP <=> ADP + CDP (R00512, EC 2.7.4.25). Catalysed by CMP/dCMP kinase: cmk_1 (BKFM_00134), cmk_2 (BKFM_00823).
* Cytidine => CMP. GTP + Cytidine <=> GDP + CMP (R00517, EC 2.7.1.48). Catalysed by uridine kinase: udk.
* Cytidine => Uridine. Cytidine + H2O <=> Uridine + Ammonia (R01878, EC 3.5.4.5). Catalysed by cytidine deaminase: cdd (BKFM_00615).
* dUMP => dUDP. ATP + dUMP <=> ADP + dUDP (R02098, EC 2.7.4.9). Catalysed by dTMP kinase: tmk.
* Deoxyuridine => dUMP. ATP + Deoxyuridine <=> ADP + dUMP (R02099, EC 2.7.1.21). Catalysed by thymidine kinase: tdk (BKFM_00796).
* dCMP <=> dCDP. ATP + dCMP <=> ADP + dCDP (R01665, EC 2.7.4.25). Catalysed by CMP/dCMP kinase: cmk_1, cmk_2.
* Deoxycytidine => Deoxyuridine. Deoxycytidine + H2O <=> Deoxyuridine + Ammonia (R02485, EC 3.5.4.5). Catalysed by cytidine deaminase: cdd.
* Thymidine => dTMP. ATP + Thymidine <=> ADP + dTMP (R01567, EC 2.7.1.21). Catalysed by thymidine kinase: tdk.
* dTTP => dTMP. dTTP + H2O <=> dTMP + Diphosphate (R11323, EC 3.6.1.-). Catalysed by nucleoside triphosphate pyrophosphatase: maf (BKFM_00129).
* Adenosine <=> Adenine. Adenosine + Orthophosphate <=> Adenine + alpha-D-Ribose 1-phosphate (R01561, EC 2.4.2.1). Catalysed by purine-nucleoside/S-methyl-5'-thioadenosine phosphorylase / adenosine deaminase: BKFM_00470.
* Xanthine => Xanthosine 5'-phosphate. Xanthosine 5'-phosphate + Diphosphate <=> Xanthine + 5-Phospho-alpha-D-ribose 1-diphosphate (R02142, EC 2.4.2.8). Catalysed by hypoxanthine phosphoribosyltransferase: hpt.
* UTP => UMP. UTP + H2O <=> UMP + Diphosphate (R00662, EC 3.6.1.-). Catalysed by nucleoside triphosphate pyrophosphatase: maf.
* CTP => CMP. CTP + H2O <=> CMP + Diphosphate (R00515, EC 3.6.1.-). Catalysed by nucleoside triphosphate pyrophosphatase: maf.
* XTP => Xanthosine 5'-phosphate. XTP + H2O <=> Xanthosine 5'-phosphate + Diphosphate (R02720, EC 3.6.1.66). Catalysed by XTP/dITP diphosphohydrolase: BKFM_00249.
* dIDP <=> dITP. ATP + dIDP <=> ADP + dITP (R03530, EC 2.7.4.6). Catalysed by nucleoside-diphosphate kinase: ndk.
* dITP => 2'-Deoxyinosine 5'-phosphate. dITP + H2O <=> 2'-Deoxyinosine 5'-phosphate + Diphosphate (R03531, EC 3.6.1.66). Catalysed by XTP/dITP diphosphohydrolase: BKFM_00249.
* IDP <=> ITP. ATP + IDP <=> ADP + ITP (R00722, EC 2.7.4.6). Catalysed by nucleoside-diphosphate kinase: ndk.
* dAMP <=> dADP. ATP + dAMP <=> ADP + dADP (R01547, EC 2.7.4.3). Catalysed by adenylate kinase: adk.

Modules complete in this genome:
* Adenine ribonucleotide biosynthesis, IMP => ADP,ATP (M00049)
* Pyrimidine ribonucleotide biosynthesis, UMP => UDP/UTP,CDP/CTP (M00052)
